Alternate Carbon Metabolism in Ensifer adhaerens
Subsystem of KBase model GCF_000697965.2, a genome-scale metabolic model of Ensifer adhaerens. It holds 5 reactions and 5 genes.
The model file names no subsystems; reactions are grouped by the subsystem or pathway that their identifiers have in BiGG, VMH, KEGG or MetaCyc, so a group may be only a fragment of its pathway.

1. Lactose galactohydrolase (rxn00816_c0), EC 3.2.1.108, 3.2.1.23
   H2O + LACT <=> D-Glucose + Galactose  (cytosol)
   Genes: FA04_RS20820
   KEGG R06114

2. Acetyl-CoA:maltose O-acetyltransferase (rxn01133_c0), EC 2.3.1.79
   Acetyl-CoA + Maltose => CoA + Acetyl-maltose  (cytosol)
   Genes: FA04_RS18975
   KEGG R06251

3. Glycolate oxidase (rxn08655_c0)
   Glycolate + Ubiquinone-8 <=> Glyoxalate + Ubiquinol-8  (cytosol)
   Genes: glcE [FA04_RS02035] and FA04_RS02030 and glcF [FA04_RS02045]

4. Glycolate oxidase (rxn08656_c0)
   Glycolate + Menaquinone 8 => Glyoxalate + Menaquinol 8  (cytosol)
   Genes: glcE [FA04_RS02035] and FA04_RS02030 and glcF [FA04_RS02045]

5. Glycolate oxidase (rxn08657_c0)
   Glycolate + 2-Demethylmenaquinone 8 => Glyoxalate + 2-Demethylmenaquinol 8  (cytosol)
   Genes: glcE [FA04_RS02035] and FA04_RS02030 and glcF [FA04_RS02045]

Genes: FA04_RS20820, FA04_RS18975, glcE, FA04_RS02030, glcF